Pentose and glucuronate interconversions in Rickettsia prowazekii (strain Madrid E)
Subsystem of Path2Models BMID000000140207, a genome-scale metabolic model of Rickettsia prowazekii (strain Madrid E). It holds 1 reaction and 1 gene.
The model assigns no subsystems; reactions are grouped by the KEGG pathway of their KEGG reaction, so a group may be only a fragment of its pathway. Arrows are two-way because the pipeline did not curate directions.

- H2O + UDP-D-glucose(2-) + 2 NAD(+) <-> 3 H(+) + 2 NADH(2-) + UDP-alpha-D-glucuronate(3-) in the intracellular. UDP-glucose:NAD+ 6-oxidoreductase (EC 1.1.1.22), encoded by RP779.